# Cardiolipin Biosynthesis CL(i-15:0/i-15:0/i-15:0/i-15:0) (SMP0436324, PW451621)

Organism: Homo sapiens
Category: Metabolite Pathway / Metabolic

## Summary
Cardiolipin (CL) is an important component of the inner mitochondrial membrane where it constitutes about 20% of the total lipid composition. It is essential for the optimal function of numerous enzymes that are involved in mitochondrial energy metabolism (Wikipedia). Cardiolipin biosynthesis occurs mainly in the mitochondria, but there also exists an alternative synthesis route for CDP-diacylglycerol that takes place in the endoplasmic reticulum. This second route may supplement this pathway. All membrane-localized enzymes are coloured dark green in the image. First, dihydroxyacetone phosphate (or glycerone phosphate) from glycolysis is used by the cytosolic enzyme glycerol-3-phosphate dehydrogenase [NAD(+)] to synthesize sn-glycerol 3-phosphate. Second, the mitochondrial outer membrane enzyme glycerol-3-phosphate acyltransferase esterifies an acyl-group to the sn-1 position of sn-glycerol 3-phosphate to form 1-acyl-sn-glycerol 3-phosphate (lysophosphatidic acid or LPA). Third, the enzyme 1-acyl-sn-glycerol-3-phosphate acyltransferase converts LPA into phosphatidic acid (PA or 1,2-diacyl-sn-glycerol 3-phosphate) by esterifying an acyl-group to the sn-2 position of the glycerol backbone. PA is then transferred to the inner mitochondrial membrane to continue cardiolipin synthesis. Fourth, magnesium-dependent phosphatidate cytidylyltransferase catalyzes the conversion of PA into CDP-diacylglycerol. Fifth, CDP-diacylglycerol--glycerol-3-phosphate 3-phosphatidyltransferase synthesizes phosphatidylglycerophosphate (PGP). Sixth, phosphatidylglycerophosphatase and protein-tyrosine phosphatase dephosphorylates PGP to form phosphatidylglycerol (PG). Last, cardiolipin synthase catalyzes the synthesis of cardiolipin by transferring a phosphatidyl group from a second CDP-diacylglycerol to PG. It requires a divalent metal cation cofactor.

## Proteins
Glycerol-3-phosphate dehydrogenase [NAD(+)], cytoplasmic (GPD1, P21695); 1-Acyl-sn-glycerol-3-phosphate acyltransferase epsilon (AGPAT5, Q9NUQ2); Phosphatidate cytidylyltransferase 2 (CDS2, O95674); CDP-diacylglycerol--glycerol-3-phosphate 3-phosphatidyltransferase, mitochondrial (PGS1, Q32NB8); Phosphatidylglycerophosphatase and protein-tyrosine phosphatase 1 (PTPMT1, Q8WUK0); Cardiolipin synthase (CRLS1, Q9UJA2); Glycerol-3-phosphate acyltransferase

## Genes in the diagram
GPAM

## Metabolites
CDP-DG(i-15:0/i-15:0); Coenzyme A; Cytidine monophosphate; Cytidine triphosphate; Dihydroxyacetone phosphate; Glycerol 3-phosphate; Hydrogen Ion; Isopentadecanoyl-CoA; LysoPA(i-15:0/0:0); NAD; NADH; PA(i-15:0/i-15:0); PG(16:0/16:0); Phosphate; Pyrophosphate; Water

## Reactions among these elements
1. Dihydroxyacetone phosphate + NADH => Glycerol 3-phosphate + NAD; catalysed by Glycerol-3-phosphate dehydrogenase [NAD(+)], cytoplasmic (GPD1)
2. Isopentadecanoyl-CoA + Glycerol 3-phosphate => Coenzyme A + LysoPA(i-15:0/0:0); catalysed by Glycerol-3-phosphate acyltransferase

## References
PMID 16678169, PMID 21173190, PMID 22409430, PMID 16460752, PMID 24549054, PMID 7772607, PMID 14702039, PMID 17974005